P. pastoris model iMT1026 v3 (edkerk/pcSecYeastSpecies): N-Glycan Metabolism
Organism: Komagataella phaffii GS115
31 reactions and 32 genes.

- GDP-D-mannose + beta-D-Mannosyldiacetylchitobiosyldiphosphodolichol => GDP + H+ + alpha-D-mannosyl-beta-D-mannosyl-diacetylchitobiosyldiphosphodolichol in the Golgi. Glycolipid 1,6-alpha-D-mannosyltransferase, Golgi apparatus (EC 2.4.1.131), encoded by PAS_chr3_1162 or PAS_chr2-2_0201 or PAS_chr1-4_0050 or PAS_chr2-2_0105.
- GDP-D-mannose + alpha-D-mannosyl-beta-D-mannosyl-diacetylchitobiosyldiphosphodolichol => GDP + H+ + (alpha-D-mannosyl)2-beta-D-mannosyl-diacetylchitobiosyldiphosphodolichol in the Golgi. Glycolipid 1,3-alpha-D-mannosyltransferase, Golgi apparatus (EC 2.4.1.131), encoded by PAS_chr3_1162 or PAS_chr2-2_0201 or PAS_chr1-4_0050 or PAS_chr2-2_0105.
- H+ + NADPH + 7,8-Dihydrofolate => NADP + Tetrahydrofolate in the mitochondrion. dihydrofolate reductase, mitochondrial (EC 1.5.1.3), encoded by PAS_chr1-4_0697.
- Dihydroneopterin [cytoplasm] <=> Dihydroneopterin [mitochondrion]. dhnpt mitochondrial transport (EC 5.1.99.), no gene assigned.
- D-Fructose 1-phosphate <=> Dihydroxyacetone phosphate + D-Glyceraldehyde in the cytoplasm. D-Fructose 1-phosphate D-glyceraldehyde-3-phosphate-lyase (EC 4.1.2.13), encoded by PAS_chr1-1_0072.
- Sedoheptulose 1,7-bisphosphate <=> Dihydroxyacetone phosphate + D-Erythrose 4-phosphate in the cytoplasm. Sedoheptulose 1,7-bisphosphate D-glyceraldehyde-3-phosphate-lyase (EC 4.1.2.13), encoded by PAS_chr1-1_0072.
- H2O + NAD+ + Acetaldehyde => 2 H+ + NADH + Acetate in the cytoplasm. aldehyde dehydrogenase (acetaldehyde, NAD) (EC 1.2.1.3), encoded by PAS_chr2-1_0453.
- ATP + L-Cysteine + tRNA(Cys) => Diphosphate + AMP + L-Cysteinyl-tRNA(Cys) in the mitochondrion. Cysteinyl-tRNA synthetase (EC 6.1.1.16), no gene assigned.
- H2O + Cytidine => Cytosine + D-Ribose in the cytoplasm. Cytidine hydrolase (EC 3.2.2.8), no gene assigned.
- ATP + Cytidine => H+ + ADP + CMP in the cytoplasm. cytidine kinase (ATP) (EC 2.7.1.48), encoded by PAS_chr2-1_0770.
- H2O + H+ + Deoxyadenosine => Ammonium + Deoxyinosine in the cytoplasm. Deoxyadenosine deaminase (EC 3.5.4.4), no gene assigned.
- D-Alanine [cytoplasm] <=> D-Alanine [peroxisome]. D-Alanine transport to perixosome, no gene assigned.
- Oxygen + H2O + D-Alanine => H2O2 + Ammonium + Pyruvate in the peroxisome. D-Alanine Oxidase (EC 1.4.3.3), encoded by PAS_chr3_0406.
- 4-Hydroxy-2-oxoglutarate => Pyruvate + Glyoxylate in the cytoplasm. 2-dehydro-3-deoxy-phosphogluconate aldolase (EC 4.1.3.16), no gene assigned.
- H+ + Oxygen + NADPH + (9Z,12Z,15Z)-Octadecatrienoyl-CoA => 2 H2O + NADP + stearidonyl-CoA in the cytoplasm. Octadecatrienoyl-CoA desaturase (n-C18:2CoA -> n-C18:3CoA) (EC 1.14.19.-), encoded by PAS_chr4_0052 or PAS_chr4_0743.
- 2,3-Dihydroxy-3-methylbutanoate => H2O + 3-Methyl-2-oxobutanoate in the mitochondrion. dihydroxy-acid dehydratase (2,3-dihydroxy-3-methylbutanoate) (EC 4.2.1.9), encoded by PAS_chr1-4_0458.
- Ubiquinone-6 + Reduced electron-transferring flavoprotein <=> Ubiquinol-6 + Electron-transferring flavoprotein in the mitochondrion. Electron transfer flavoprotein-ubiquinone oxidoreductase (EC 1.5.5.1), encoded by PAS_chr1-4_0058.
- H2O + Palmitoyl-CoA => H+ + CoA + Hexadecanoate in the cytoplasm. fatty-acid-CoA thioesterase (hexadecanoate) (EC 3.1.2.2), encoded by PAS_chr2-2_0107.
- H2O + FAD => 2 H+ + AMP + FMN in the cytoplasm. FAD diphosphatase (EC 3.6.1.9, 3.6.1.18), no gene assigned.
- NAD+ + S-(Hydroxymethyl)glutathione => H+ + NADH + S-Formylglutathione in the cytoplasm. formaldehyde dehydrogenase (EC 1.1.1.284), encoded by PAS_chr3_1028.
- 2-Oxoglutarate + L-Kynurenine => L-Glutamate + 4-(2-Aminophenyl)-2,4-dioxobutanoate in the cytoplasm. L-Kynurenine:2-oxoglutarate aminotransferase (EC 2.6.1.7), encoded by PAS_chr3_1132.
- H2O + L-Formylkynurenine => H+ + L-Alanine + Formylanthranilate in the cytoplasm. L-Formylkynurenine hydrolase (EC 3.7.1.3), encoded by PAS_chr3_1194.
- H2O + 1-Acyl-sn-glycerol-3-phosphocholine, yeast-specific => H+ + sn-glycero-3-Phosphocholine + Average fatty acid in the cytoplasm. lysophospholipase (EC 3.1.1.5), encoded by PAS_chr1-1_0009 or PAS_chr4_0153.
- H2O + Oxygen + Methylamine => Ammonium + H2O2 + Formaldehyde in the cytoplasm. Methylamine oxidase (EC 1.4.3.21), encoded by PAS_chr2-1_0307 or PAS_chr4_0621 or PAS_chr1-4_0441.
- ATP + L-Cysteine + D-4'-Phosphopantothenate => Diphosphate + H+ + AMP + N-((R)-4-Phosphopantothenoyl)-L-cysteine in the cytoplasm. phosphopantothenate-cysteine ligase (EC 6.3.2.5), encoded by PAS_chr2-2_0204.
- Oxygen + Hexanoyl-CoA => H2O2 + trans-Hex-2-enoyl-CoA in the peroxisome. Hexanoyl-CoA:(acceptor) 2,3-oxidoreductase (EC 1.3.3.6), encoded by PAS_chr1-4_0538.
- alpha-D-Glucose 6-phosphate => 1D-myo-Inositol 3-phosphate in the cytoplasm. 1D-myo-inositol-3-phosphate lyase (isomerizing) (EC 5.5.1.4), encoded by PAS_chr2-2_0113.
- H2O + 2,3-diketo-5-methylthio-1-phosphopentane => H+ + Phosphate + 1,2-Dihydroxy-5-(methylthio)pent-1-en-3-one in the cytoplasm. 5-(methylthio)-2,3-dioxopentyl-phosphate phosphohydrolase (isomerizing) (EC 3.1.3.77), encoded by PAS_chr2-2_0446.
- H2O + Phosphatidate, yeast-specific => Phosphate + 1,2-Diacylglycerol, yeast-specific in the cytoplasm. diacylglycerol pyrophosphate phosphatase, yeast-specific (EC 3.1.3.4), encoded by PAS_chr1-1_0498 or PAS_chr3_0198 or PAS_chr3_0512.
- H2O + Stearoyl-CoA => H+ + CoA + octadecanoate in the cytoplasm. fatty-acid-CoA thioesterase (octadecanoate) (EC 3.1.2.20), encoded by PAS_chr2-2_0107.
- ATP + CoA + octadecanoate => Diphosphate + AMP + Stearoyl-CoA in the cytoplasm. fatty-acid--CoA ligase (octadecanoate) (EC 6.2.1.3), encoded by PAS_chr2-1_0785 or PAS_chr4_0352 or PAS_chr1-4_0080.

Genes: PAS_chr3_1162, PAS_chr2-2_0201, PAS_chr1-4_0050, PAS_chr2-2_0105, PAS_chr1-4_0697, PAS_chr1-1_0072, PAS_chr2-1_0453, PAS_chr2-1_0770, PAS_chr3_0406, PAS_chr4_0052, PAS_chr4_0743, PAS_chr1-4_0458, PAS_chr1-4_0058, PAS_chr2-2_0107, PAS_chr2-1_0785, PAS_chr4_0352, PAS_chr1-4_0080, PAS_chr3_1028, PAS_chr3_1132, PAS_chr3_1194, PAS_chr1-1_0009, PAS_chr4_0153, PAS_chr2-1_0307, PAS_chr4_0621, PAS_chr1-4_0441, PAS_chr2-2_0204, PAS_chr1-4_0538, PAS_chr2-2_0113, PAS_chr2-2_0446, PAS_chr1-1_0498, PAS_chr3_0198, PAS_chr3_0512